Purine synthesis in Prevotella buccalis ATCC 35310
Subsystem of AGORA2 Prevotella buccalis ATCC 35310, a genome-scale metabolic model of Prevotella buccalis ATCC 35310, version 2.01. It holds 11 reactions and 11 genes.
Reactions are grouped by the subsystem they have in other AGORA2 strains.

reaction | equation | compartment | EC | gene rule | PMID
ADSL1r: adenylsuccinate lyase | N6-(1,2-Dicarboxyethyl)-AMP ⇌ AMP + Fumarate | cytoplasm | 4.3.2.2 | HMPREF0650_RS06045 or HMPREF0650_RS12760 | -
ADSL2r: adenylosuccinate lyase | (S)-2-[5-Amino-1-(5-phospho-D-ribosyl)imidazole-4-carboxamido]succinate ⇌ 5-Amino-1-(5-Phospho-D-ribosyl)imidazole-4-carboxamide + Fumarate | cytoplasm | 4.3.2.2 | HMPREF0650_RS06045 or HMPREF0650_RS12760 | -
AICART: Phosphoribosylaminoimidazolecarboxamide Formyltransferase | 10-Formyltetrahydrofolate + 5-Amino-1-(5-Phospho-D-ribosyl)imidazole-4-carboxamide ⇌ 5-Formamido-1-(5-phospho-D-ribosyl)imidazole-4-carboxamide + 5,6,7,8-Tetrahydrofolate | cytoplasm | 2.1.2.3 | (HMPREF0650_RS10955 or HMPREF0650_RS10905) and (HMPREF0650_RS10955 or HMPREF0650_RS10905) | -
IMPC: IMP Cyclohydrolase | H2O + IMP ⇌ 5-Formamido-1-(5-phospho-D-ribosyl)imidazole-4-carboxamide | cytoplasm | 2.1.2.3, 3.5.4.10 | (HMPREF0650_RS10905 or HMPREF0650_RS10955) and (HMPREF0650_RS10955 or HMPREF0650_RS10905) | -
GLUPRT: Glutamine Phosphoribosyldiphosphate Amidotransferase | L-glutamine + H2O + 5-Phospho-alpha-D-ribose 1-diphosphate → L-glutamate + Diphosphate + 5-Phospho-beta-D-ribosylamine | cytoplasm | 2.4.2.14 | HMPREF0650_RS05325 | -
PRAGS: phosphoribosylglycinamide synthetase | ATP + Glycine + 5-Phospho-beta-D-ribosylamine → ADP + N1-(5-Phospho-D-ribosyl)glycinamide + H+ + phosphate | cytoplasm | 6.3.4.13 | HMPREF0650_RS09925 | -
GARFTi: phosphoribosylglycinamide formyltransferase, irreversible | 10-Formyltetrahydrofolate + N1-(5-Phospho-D-ribosyl)glycinamide → N2-Formyl-N1-(5-phospho-D-ribosyl)glycinamide + H+ + 5,6,7,8-Tetrahydrofolate | cytoplasm | 2.1.2.2 | HMPREF0650_RS11480 | -
PRFGS: Phosphoribosylformylglycinamidine Synthase | ATP + N2-Formyl-N1-(5-phospho-D-ribosyl)glycinamide + L-glutamine + H2O → ADP + 2-(Formamido)-N1-(5-phospho-D-ribosyl)acetamidine + L-glutamate + H+ + phosphate | cytoplasm | 6.3.5.3 | HMPREF0650_RS07315 and unknown gene and HMPREF0650_RS07315 | -
PRAIS: phosphoribosylaminoimidazole synthase | ATP + 2-(Formamido)-N1-(5-phospho-D-ribosyl)acetamidine → ADP + 5-amino-1-(5-phospho-D-ribosyl)imidazole + 2 H+ + phosphate | cytoplasm | 6.3.3.1 | HMPREF0650_RS05160 | -
AIRC4: Phosphoribosylaminoimidazole carboxylase | 5-amino-1-(5-phospho-D-ribosyl)imidazole + ATP + Bicarbonate → 5-amino-1-(5-phospho-D-ribosyl)imidazole-4-carboxylate + ADP + H+ + phosphate | cytoplasm | 4.1.1.21 | unknown gene and HMPREF0650_RS01745 | -
PRASCSi: phosphoribosylaminoimidazolesuccinocarboxamide synthase | 5-amino-1-(5-phospho-D-ribosyl)imidazole-4-carboxylate + L-aspartate + ATP → (S)-2-[5-Amino-1-(5-phospho-D-ribosyl)imidazole-4-carboxamido]succinate + ADP + H+ + phosphate | cytoplasm | 6.3.2.6 | HMPREF0650_RS05145 | -

Genes: HMPREF0650_RS06045, HMPREF0650_RS12760, HMPREF0650_RS10955, HMPREF0650_RS10905, HMPREF0650_RS01745, HMPREF0650_RS11480, HMPREF0650_RS05325, HMPREF0650_RS09925, HMPREF0650_RS05160, HMPREF0650_RS05145, HMPREF0650_RS07315